Transport in an organism or community that the file does not name (part 2 of 2)
Subsystem of SRR9275515.asm1 (Gibbons-Lab/2021_microbiome_course_data), a genome-scale metabolic model of an organism or community that the file does not name. It holds 167 reactions and 113 genes.
The model file names no subsystems; reactions are grouped by the subsystem or pathway that their identifiers have in BiGG, VMH, KEGG or MetaCyc, so a group may be only a fragment of its pathway.

84. Mannotriose transport via ABC transporter
   ATP [cytosol] + H2O [cytosol] + Mannotriose (beta-1,4) [extracellular space] -> ADP [cytosol] + H+ [cytosol] + Mannotriose (beta-1,4) [cytosol] + Phosphate [cytosol]
   Genes: k141_27_121
   MetaNetX MNXR101398

85. D-mannose transport via PEP:Pyr PTS
   D-Mannose [extracellular space] + Phosphoenolpyruvate [cytosol] -> D-Mannose 6-phosphate [cytosol] + Pyruvate [cytosol]
   Genes: k141_28_84 or (k141_26_250 and k141_28_84)
   MetaNetX MNXR101401

86. Melibiose transport via ABC system (import)
   ATP [cytosol] + H2O [cytosol] + Melibiose [extracellular space] -> ADP [cytosol] + H+ [cytosol] + Melibiose [cytosol] + Phosphate [cytosol]
   Genes: k141_6_16 and k141_6_17
   MetaNetX MNXR138586

87. D-methionine transport via ABC system
   ATP [cytosol] + H2O [cytosol] + D-Methionine [extracellular space] -> ADP [cytosol] + H+ [cytosol] + D-Methionine [cytosol] + Phosphate [cytosol]
   Genes: (k141_21_3 and k141_21_4 and k141_21_5) or (k141_26_122 and k141_26_150 and k141_26_151)
   Rhea 29767, 29768; MetaNetX MNXR101472

88. L-Methionine S-oxide transport via ABC system
   ATP [cytosol] + H2O [cytosol] + L-Methionine Sulfoxide [extracellular space] -> ADP [cytosol] + H+ [cytosol] + L-Methionine Sulfoxide [cytosol] + Phosphate [cytosol]
   Genes: k141_21_3 and k141_21_5

89. L-Methionine R-oxide transport via ABC system
   ATP [cytosol] + H2O [cytosol] + L-methionine-R-sulfoxide [extracellular space] -> ADP [cytosol] + H+ [cytosol] + L-methionine-R-sulfoxide [cytosol] + Phosphate [cytosol]
   Genes: k141_21_3 and k141_21_5

90. L methionine R oxide transport via ABC system
   ATP [cytosol] + H2O [cytosol] + L methionine R oxide [extracellular space] -> ADP [cytosol] + H+ [cytosol] + L methionine R oxide [cytosol] + Phosphate [cytosol]
   Genes: (k141_21_3 and k141_21_4 and k141_21_5) or (k141_26_122 and k141_26_150 and k141_26_151)
   MetaNetX MNXR101487

91. L methionine S oxide transport via ABC system
   ATP [cytosol] + H2O [cytosol] + L Methionine S oxide [extracellular space] -> ADP [cytosol] + H+ [cytosol] + L Methionine S oxide [cytosol] + Phosphate [cytosol]
   Genes: (k141_21_3 and k141_21_4 and k141_21_5) or (k141_26_122 and k141_26_150 and k141_26_151)
   MetaNetX MNXR101482

92. L-methionine transport via ABC system
   ATP [cytosol] + H2O [cytosol] + L-Methionine [extracellular space] -> ADP [cytosol] + H+ [cytosol] + L-Methionine [cytosol] + Phosphate [cytosol]
   Genes: k141_12_123 or k141_21_3 or k141_26_150 or k141_26_46 or k141_26_47 or (k141_21_3 and k141_21_5) or (k141_21_3 and k141_21_4 and k141_21_5) or (k141_26_122 and k141_26_150 and k141_26_151)
   Rhea 29779, 29780; MetaNetX MNXR101489

93. Mannitol transport via PEP:Pyr PTS
   D-Mannitol [extracellular space] + Phosphoenolpyruvate [cytosol] -> D-Mannitol 1-phosphate [cytosol] + Pyruvate [cytosol]
   Genes: k141_28_84
   MetaNetX MNXR101677

94. Methanesulfonate transport via ABC system
   ATP [cytosol] + H2O [cytosol] + Methanesulfonate [extracellular space] -> ADP [cytosol] + H+ [cytosol] + Methanesulfonate [cytosol] + Phosphate [cytosol]
   Genes: k141_26_211
   MetaNetX MNXR101741

95. Sodium proton antiporter (H:NA is 2)
   2 H+ [extracellular space] + Sodium [cytosol] -> 2 H+ [cytosol] + Sodium [extracellular space]
   Genes: k141_24_126
   Rhea 29251, 29252; MetaNetX MNXR101915

96. L phenylalanine reversible transport via proton symport
   H+ [extracellular space] + L-Phenylalanine [extracellular space] -> H+ [cytosol] + L-Phenylalanine [cytosol]
   Genes: k141_24_100 or (k141_24_96 and k141_26_318)
   Rhea 28923, 28924; MetaNetX MNXR102635

97. Phosphate transport via ABC system, EC 3.6.3.27
   ATP [cytosol] + H2O [cytosol] + Phosphate [extracellular space] -> ADP [cytosol] + H+ [cytosol] + 2 Phosphate [cytosol]
   Genes: k141_26_334 or k141_26_335 or k141_26_336 or (k141_26_334 and k141_26_335) or (k141_26_334 and k141_26_336) or (k141_26_334 and k141_26_335 and k141_26_336) or (k141_26_334 and k141_26_335 and k141_26_337) or (k141_26_334 and k141_26_335 and k141_26_336 and k141_26_337)
   Rhea 24440, 24441; MetaNetX MNXR102870

98. Propanoyl phosphate transport (transport mechanism unknown - evidence from biolog data)
   Propanoyl phosphate [extracellular space] <-> Propanoyl phosphate [cytosol]

99. Diphosphate transport in via ABC system
   ATP [cytosol] + H2O [cytosol] + Diphosphate [extracellular space] -> ADP [cytosol] + H+ [cytosol] + Phosphate [cytosol] + Diphosphate [cytosol]
   Genes: k141_26_334
   MetaNetX MNXR103111

100. Tripeptide Opp3 transport
   ATP [cytosol] + H2O [cytosol] + Proline-histidine-glutamine tripeptide [extracellular space] -> ADP [cytosol] + H+ [cytosol] + Phosphate [cytosol] + Proline-histidine-glutamine tripeptide [cytosol]
   Genes: k141_26_139 and k141_27_118 and k141_27_120

101. L-proline transport via ABC system
   ATP [cytosol] + H2O [cytosol] + L-Proline [extracellular space] -> ADP [cytosol] + H+ [cytosol] + Phosphate [cytosol] + L-Proline [cytosol]
   Genes: k141_12_123 or k141_21_3 or k141_21_97 or k141_26_150 or k141_26_46 or k141_26_47 or (k141_21_3 and k141_21_4)
   Rhea 29815, 29816; MetaNetX MNXR103210

102. Putrescine transport via ABC system, EC 3.6.3.31
   ATP [cytosol] + H2O [cytosol] + Putrescine [extracellular space] -> ADP [cytosol] + H+ [cytosol] + Phosphate [cytosol] + Putrescine [cytosol]
   Genes: k141_24_115 or k141_26_158 or k141_26_24 or k141_29_31 or k141_8_50 or (k141_20_4 and k141_26_199)
   Rhea 29995, 29996; MetaNetX MNXR103338

103. Agmatine/putrescine antiporter (periplasm)
   Agmatine [periplasm] + Putrescine [cytosol] <-> Agmatine [cytosol] + Putrescine [periplasm]
   Genes: k141_24_96
   MetaNetX MNXR95553

104. Riboflavin transport in via proton symport
   H+ [extracellular space] + Riboflavin C17H20N4O6 [extracellular space] -> H+ [cytosol] + Riboflavin C17H20N4O6 [cytosol]
   Genes: k141_21_42 and k141_26_24
   MetaNetX MNXR104030

105. L-Rhamnose transport (transport mechanism unknown - evidence from biolog data)
   L-Rhamnose [extracellular space] <-> L-Rhamnose [cytosol]

106. L-rhamnose transport (ATP-dependent)
   ATP [cytosol] + H2O [cytosol] + L-Rhamnose [extracellular space] -> ADP [cytosol] + H+ [cytosol] + Phosphate [cytosol] + L-Rhamnose [cytosol]
   Genes: k141_27_118 and k141_27_119 and k141_27_151 and k141_27_154
   MetaNetX MNXR104040

107. Tripeptide transport
   ATP [cytosol] + H2O [cytosol] + Serine-glutamine-glycine tripeptide [extracellular space] -> ADP [cytosol] + H+ [cytosol] + Phosphate [cytosol] + Serine-glutamine-glycine tripeptide [cytosol]
   Genes: k141_26_139 and k141_27_118 and k141_27_120

108. L-serine transport via ABC system (periplasm)
   ATP [cytosol] + H2O [cytosol] + L-Serine [periplasm] -> ADP [cytosol] + H+ [cytosol] + Phosphate [cytosol] + L-Serine [cytosol]
   Genes: k141_24_77 and k141_24_78 and k141_24_79 and k141_24_80 and k141_26_181
   MetaNetX MNXR104351

109. L serine reversible transport via proton symport
   H+ [extracellular space] + L-Serine [extracellular space] -> H+ [cytosol] + L-Serine [cytosol]
   Genes: k141_24_100 or k141_24_96
   Rhea 28887, 28888; MetaNetX MNXR104352

110. SKMt2
   H+ [extracellular space] + Shikimate [extracellular space] -> H+ [cytosol] + Shikimate [cytosol]
   Genes: k141_24_92
   Rhea 28971, 28972; MetaNetX MNXR104393

111. Siderophore Mediated Iron Acquisition: Staphyloferrin A transport via ABC
   ATP [cytosol] + H2O [cytosol] + Iron bound extracellular staphyloferrin B [extracellular space] -> ADP [cytosol] + Fe2+ [cytosol] + H+ [cytosol] + Phosphate [cytosol] + Staphyloferrin B [cytosol]
   Genes: k141_27_100

112. STFRNBt
   Staphyloferrin B [cytosol] -> Staphyloferrin B [extracellular space]

113. Siderophore Mediated Iron Acquisition: Staphyloferrin B transport via ABC
   ATP [cytosol] + H2O [cytosol] + Iron bound extracellular staphyloferrin A [extracellular space] -> ADP [cytosol] + Fe2+ [cytosol] + H+ [cytosol] + Phosphate [cytosol] + Staphyloferrin A [cytosol]
   Genes: k141_27_100

114. Siderophore Mediated Iron Acquisition: Staphyloferrin A export
   ATP [cytosol] + H2O [cytosol] + Staphyloferrin A [cytosol] -> ADP [cytosol] + H+ [cytosol] + Phosphate [cytosol] + Staphyloferrin A [extracellular space]
   Genes: k141_27_100

115. Spermidine transport via ABC system, EC 3.6.3.31
   ATP [cytosol] + H2O [cytosol] + Spermidine [extracellular space] -> ADP [cytosol] + H+ [cytosol] + Phosphate [cytosol] + Spermidine [cytosol]
   Genes: k141_26_158 or k141_26_24 or k141_8_50 or (k141_20_4 and k141_26_199)
   Rhea 29999, 30000; MetaNetX MNXR104494

116. Sucrose ABC transporter (periplasm)
   ATP [cytosol] + H2O [cytosol] + Sucrose [periplasm] -> ADP [cytosol] + H+ [cytosol] + Phosphate [cytosol] + Sucrose [cytosol]
   Genes: k141_24_164 and k141_6_16 and k141_8_25
   MetaNetX MNXR104639

117. Sucrose transport via PEP:Pyr PTS
   Phosphoenolpyruvate [cytosol] + Sucrose [extracellular space] -> Pyruvate [cytosol] + Sucrose 6-phosphate [cytosol]
   Genes: k141_26_250 or k141_28_84 or (k141_26_250 and k141_28_84)
   MetaNetX MNXR104643

118. Sulfate transport via ABC system, EC 3.6.3.25
   ATP [cytosol] + H2O [cytosol] + Sulfate [extracellular space] -> ADP [cytosol] + H+ [cytosol] + Phosphate [cytosol] + Sulfate [cytosol]
   Genes: k141_21_55 or k141_27_123 or k141_27_182
   Rhea 10192, 10193; MetaNetX MNXR104655

119. Sulfur diffusion
   Sulfur [extracellular space] <-> Sulfur [cytosol]
   Genes: none (spontaneous)
   MetaNetX MNXR138845

120. Tartrate/succinate antiporter
   Succinate [cytosol] + L-tartrate [extracellular space] <-> Succinate [extracellular space] + L-tartrate [cytosol]
   Rhea 29259, 29260; MetaNetX MNXR104723

121. L-tartrate transport (transport mechanism unknown - evidence from biolog data)
   L-tartrate [extracellular space] <-> L-tartrate [cytosol]

122. Taurine transport via ABC system, EC 3.6.3.36
   ATP [cytosol] + H2O [cytosol] + Taurine [extracellular space] -> ADP [cytosol] + H+ [cytosol] + Phosphate [cytosol] + Taurine [cytosol]
   Genes: k141_12_209 or k141_26_211 or k141_29_31
   Rhea 14613, 14614; MetaNetX MNXR104732

123. Thiamine transport via ABC system
   ATP [cytosol] + H2O [cytosol] + Thiamin [extracellular space] -> ADP [cytosol] + H+ [cytosol] + Phosphate [cytosol] + Thiamin [cytosol]
   Genes: k141_21_55
   MetaNetX MNXR138862

124. L threonine reversible transport via proton symport
   H+ [extracellular space] + L-Threonine [extracellular space] -> H+ [cytosol] + L-Threonine [cytosol]
   Genes: k141_24_100
   Rhea 28883, 28884; MetaNetX MNXR104850

125. Trehalose  transport via ABC system
   ATP [cytosol] + H2O [cytosol] + Trehalose [extracellular space] -> ADP [cytosol] + H+ [cytosol] + Phosphate [cytosol] + Trehalose [cytosol]
   Genes: k141_6_17 or (k141_8_25 and k141_8_5)
   MetaNetX MNXR104930

126. Trehalose transport via PEP:Pyr PTS, EC 2.7.1.69
   Phosphoenolpyruvate [cytosol] + Trehalose [extracellular space] -> Pyruvate [cytosol] + Alpha,alpha'-Trehalose 6-phosphate [cytosol]
   Genes: k141_28_84
   MetaNetX MNXR104931

127. L tryptophan reversible transport via proton symport
   H+ [extracellular space] + L-Tryptophan [extracellular space] -> H+ [cytosol] + L-Tryptophan [cytosol]
   Genes: k141_24_100 or k141_24_96
   Rhea 28879, 28880; MetaNetX MNXR104950

128. Thiosulfate transport via ABC system, EC 3.6.3.25
   ATP [cytosol] + H2O [cytosol] + Thiosulfate [extracellular space] -> ADP [cytosol] + H+ [cytosol] + Phosphate [cytosol] + Thiosulfate [cytosol]
   Genes: k141_27_123
   Rhea 29871, 29872; MetaNetX MNXR104964

129. Trithionate transport
   Trithionate [extracellular space] -> Trithionate [periplasm]
   MetaNetX MNXR104975

130. L tyrosine reversible transport via proton symport
   H+ [extracellular space] + L-Tyrosine [extracellular space] -> H+ [cytosol] + L-Tyrosine [cytosol]
   Genes: k141_24_100 or k141_24_96
   Rhea 28875, 28876; MetaNetX MNXR105003

131. Urate permease
   H+ [extracellular space] + Urate [extracellular space] -> H+ [cytosol] + Urate [cytosol]
   Genes: k141_12_38
   MetaNetX MNXR105146

132. Uracil transport in via proton symport
   H+ [extracellular space] + Uracil [extracellular space] -> H+ [cytosol] + Uracil [cytosol]
   Genes: k141_21_69 or k141_29_35
   Rhea 29239, 29240; MetaNetX MNXR105148

133. L-valine transport via ABC system
   ATP [cytosol] + H2O [cytosol] + L-Valine [extracellular space] -> ADP [cytosol] + H+ [cytosol] + Phosphate [cytosol] + L-Valine [cytosol]
   Genes: k141_12_123 or k141_26_150 or k141_26_46 or k141_26_47 or (k141_26_177 and k141_26_178 and k141_26_179 and k141_26_180 and k141_26_181)
   Rhea 29803, 29804; MetaNetX MNXR105187

134. L valine reversible transport via proton symport
   H+ [extracellular space] + L-Valine [extracellular space] -> H+ [cytosol] + L-Valine [cytosol]
   Genes: k141_26_132 or (k141_29_16 and k141_29_17)
   MetaNetX MNXR105188

135. Xanthine transport in via proton symport
   H+ [extracellular space] + Xanthine [extracellular space] -> H+ [cytosol] + Xanthine [cytosol]
   Genes: k141_12_38
   Rhea 29663, 29664; MetaNetX MNXR105227

136. Xylotriose ABC transport
   ATP [cytosol] + H2O [cytosol] + Xylotriose [extracellular space] -> ADP [cytosol] + H+ [cytosol] + Phosphate [cytosol] + Xylotriose [cytosol]
   Genes: k141_12_43
   MetaNetX MNXR105250

137. Oligo-xylan ABC transport
   ATP [cytosol] + H2O [cytosol] + Xylan (4 backbone units, 1 glcur side chain) [extracellular space] -> ADP [cytosol] + H+ [cytosol] + Phosphate [cytosol] + Xylan (4 backbone units, 1 glcur side chain) [cytosol]
   Genes: k141_12_43 or (k141_27_118 and k141_27_119 and k141_27_151)
   MetaNetX MNXR105251

138. Xylobiose ABC transport
   ATP [cytosol] + H2O [cytosol] + Xylobiose [extracellular space] -> ADP [cytosol] + H+ [cytosol] + Phosphate [cytosol] + Xylobiose [cytosol]
   Genes: k141_12_43
   MetaNetX MNXR105252

139. D-xylose transport via ABC system
   ATP [cytosol] + H2O [cytosol] + D-Xylose [extracellular space] -> ADP [cytosol] + H+ [cytosol] + Phosphate [cytosol] + D-Xylose [cytosol]
   Genes: k141_12_43 or (k141_21_55 and k141_24_77) or (k141_27_118 and k141_27_119 and k141_27_151)
   Rhea 29899, 29900; MetaNetX MNXR105268

140. D-xylose transport in via proton symport
   H+ [extracellular space] + D-Xylose [extracellular space] -> H+ [cytosol] + D-Xylose [cytosol]
   Genes: k141_6_43 or k141_8_50
   Rhea 28959, 28960; MetaNetX MNXR105271

141. Facilitated diffusion
   Folate [extracellular space] -> Folate [cytosol]
   Genes: k141_21_42 and k141_26_24
   MetaNetX MNXR105408

142. Acetoin transport via ABC system
   R Acetoin [extracellular space] + ATP [cytosol] + H2O [cytosol] -> R Acetoin [cytosol] + ADP [cytosol] + H+ [cytosol] + Phosphate [cytosol]
   Genes: k141_26_21 or (k141_21_97 and k141_26_113 and k141_26_115)
   MetaNetX MNXR95424

143. Acetoin efflux  via ABC system
   R Acetoin [cytosol] + ATP [cytosol] + H2O [cytosol] -> R Acetoin [extracellular space] + ADP [cytosol] + H+ [cytosol] + Phosphate [cytosol]
   Genes: k141_21_97 and k141_26_113 and k141_26_115
   MetaNetX MNXR95425

144. Cadminum transport out via antiport
   Cadmium [cytosol] + H+ [extracellular space] + Potassium [extracellular space] -> Cadmium [extracellular space] + H+ [cytosol] + Potassium [cytosol]
   Genes: k141_27_175
   MetaNetX MNXR96498

145. Potassium transport via uniport (facilitated diffusion)
   Potassium [extracellular space] <-> Potassium [cytosol]
   Genes: k141_21_91
   Rhea 29463, 29464; MetaNetX MNXR100950

146. Ammonium transport out via K+ antiport
   Potassium [cytosol] + Ammonium [extracellular space] -> Potassium [extracellular space] + Ammonium [cytosol]
   Genes: k141_24_127
   MetaNetX MNXR101952

147. Potassium ABC transporter, EC 3.6.3.10, 3.6.3.12
   ATP [cytosol] + H2O [cytosol] + Potassium [extracellular space] -> ADP [cytosol] + H+ [cytosol] + Potassium [cytosol] + Phosphate [cytosol]
   Genes: k141_24_64
   Rhea 16777, 16778; MetaNetX MNXR100657

148. Zinc transport out via antiport
   H+ [extracellular space] + Potassium [extracellular space] + Zinc [cytosol] -> H+ [cytosol] + Potassium [cytosol] + Zinc [extracellular space]
   Genes: k141_27_175
   MetaNetX MNXR105279

149. Zinc transport via ABC system, EC 3.6.3.5
   ATP [cytosol] + H2O [cytosol] + Zinc [extracellular space] -> ADP [cytosol] + H+ [cytosol] + Phosphate [cytosol] + Zinc [cytosol]
   Genes: k141_12_103 or k141_12_16 or k141_12_17 or k141_24_64 or k141_27_182 or (k141_12_17 and k141_12_18) or (k141_26_140 and k141_26_142 and k141_26_143)
   Rhea 29795, 29796; MetaNetX MNXR105281

150. Choline transport via ABC system
   ATP [cytosol] + Choline [extracellular space] + H2O [cytosol] -> ADP [cytosol] + Choline [cytosol] + H+ [cytosol] + Phosphate [cytosol]
   Genes: k141_21_70 or k141_27_100 or (k141_12_209 and k141_21_97)
   Rhea 38715, 38716; MetaNetX MNXR96691

151. T00114b
   ATP [cytosol] + Choline [cytosol] + H2O [cytosol] -> ADP [cytosol] + Choline [extracellular space] + H+ [cytosol] + Phosphate [cytosol]

152. Cobalt (Co+2) transport via diffusion (extracellular to cytoplasm)
   Co2+ [cytosol] <-> Co2+ [extracellular space]
   Genes: k141_12_224
   Rhea 28578, 28579; MetaNetX MNXR96821

153. Cobalt transport via ABC system
   ATP [cytosol] + Co2+ [extracellular space] + H2O [cytosol] -> ADP [cytosol] + Co2+ [cytosol] + H+ [cytosol] + Phosphate [cytosol]
   Genes: k141_12_88 or k141_21_42 or k141_26_24 or (k141_26_140 and k141_26_142 and k141_26_143)
   Rhea 32779, 32780; MetaNetX MNXR96862

154. Copper transport via ABC system, EC 3.6.3.4
   ATP [cytosol] + Copper [extracellular space] + H2O [cytosol] -> ADP [cytosol] + Copper [cytosol] + H+ [cytosol] + Phosphate [cytosol]
   Genes: k141_32_12
   Rhea 10376, 10377; MetaNetX MNXR96952

155. Copper export via ATPase, EC 3.6.3.4
   ATP [cytosol] + Copper [cytosol] + H2O [cytosol] -> ADP [cytosol] + Copper [extracellular space] + H+ [cytosol] + Phosphate [cytosol]
   Genes: k141_32_12
   Rhea 10376, 10377; MetaNetX MNXR96950

156. Magnesium transport via ABC system, EC 3.6.3.2
   ATP [cytosol] + H2O [cytosol] + Magnesium [extracellular space] -> ADP [cytosol] + H+ [cytosol] + Magnesium [cytosol] + Phosphate [cytosol]
   Genes: k141_12_224
   Rhea 10260, 10261; MetaNetX MNXR101505

157. Magnesium transport in/out via permease (no H+)
   Magnesium [cytosol] <-> Magnesium [extracellular space]
   Genes: k141_12_224
   Rhea 29827, 29828; MetaNetX MNXR101507

158. Manganese transport via ABC system, EC 3.6.3.35
   ATP [cytosol] + H2O [cytosol] + Manganese [extracellular space] -> ADP [cytosol] + H+ [cytosol] + Manganese [cytosol] + Phosphate [cytosol]
   Genes: k141_12_196 or k141_27_182 or (k141_12_16 and k141_12_17) or (k141_12_17 and k141_12_18)
   Rhea 17365, 17366; MetaNetX MNXR101680

159. T0034b, EC 3.6.3.35
   ATP [cytosol] + H2O [cytosol] + Manganese [cytosol] -> ADP [cytosol] + H+ [cytosol] + Manganese [extracellular space] + Phosphate [cytosol]
   Genes: k141_12_16

160. Manganese transport in via proton symport
   H+ [extracellular space] + Manganese [extracellular space] -> H+ [cytosol] + Manganese [cytosol]
   Genes: k141_16_7
   Rhea 29007, 29008; MetaNetX MNXR101681

161. Mn2t
   2 H+ [extracellular space] + Manganese [cytosol] -> 2 H+ [cytosol] + Manganese [extracellular space]
   Genes: k141_16_7

162. Molybdate transport via ABC system, EC 3.6.3.29
   ATP [cytosol] + H2O [cytosol] + Molybdate [extracellular space] -> ADP [cytosol] + H+ [cytosol] + Molybdate [cytosol] + Phosphate [cytosol]
   Genes: k141_26_199 and k141_28_17
   Rhea 22020, 22021; MetaNetX MNXR101689

163. T06232b, EC 3.6.3.29
   ATP [cytosol] + H2O [cytosol] + Molybdate [cytosol] -> ADP [cytosol] + H+ [cytosol] + Molybdate [extracellular space] + Phosphate [cytosol]
   Genes: k141_26_199 and k141_28_17

164. Nickel transport via ABC system, EC 3.6.3.24
   ATP [cytosol] + H2O [cytosol] + Nickel [extracellular space] -> ADP [cytosol] + H+ [cytosol] + Nickel [cytosol] + Phosphate [cytosol]
   Genes: k141_21_4 or k141_27_153 or (k141_26_139 and k141_27_119 and k141_27_153) or (k141_26_140 and k141_26_142 and k141_26_143)
   Rhea 15557, 15558; MetaNetX MNXR101959

165. Nickel transport in/out via permease(noH+)
   Nickel [cytosol] <-> Nickel [extracellular space]
   Rhea 29831, 29832; MetaNetX MNXR101958

166. D-ribose transport via ABC system, EC 3.6.3.17
   ATP [cytosol] + H2O [cytosol] + D-Ribose [extracellular space] -> ADP [cytosol] + H+ [cytosol] + Phosphate [cytosol] + D-Ribose [cytosol]
   Genes: k141_12_60 or k141_12_88 or k141_16_91 or (k141_8_18 and k141_8_49) or (k141_8_25 and k141_8_5) or (k141_24_163 and k141_8_25 and k141_8_49)
   Rhea 29903, 29904; MetaNetX MNXR104034

167. D ribose transport out via ABC system
   ATP [cytosol] + H2O [cytosol] + D-Ribose [cytosol] -> ADP [cytosol] + H+ [cytosol] + Phosphate [cytosol] + D-Ribose [extracellular space]
   Genes: k141_12_88
   Rhea 29903, 29904; MetaNetX MNXR104035